# Cardiolipin Biosynthesis CL(11:0/11:0/15:0/18:0) (SMP0182543, PW184235)

Organism: Homo sapiens
Category: Metabolite Pathway / Metabolic

## Description
Cardiolipin (CL) is an important component of the inner mitochondrial membrane where it constitutes about 20% of the total lipid composition. It is essential for the optimal function of numerous enzymes that are involved in mitochondrial energy metabolism (Wikipedia). Cardiolipin biosynthesis occurs mainly in the mitochondria, but there also exists an alternative synthesis route for CDP-diacylglycerol that takes place in the endoplasmic reticulum. This second route may supplement this pathway. All membrane-localized enzymes are coloured dark green in the image. First, dihydroxyacetone phosphate (or glycerone phosphate) from glycolysis is used by the cytosolic enzyme glycerol-3-phosphate dehydrogenase [NAD(+)] to synthesize sn-glycerol 3-phosphate. Second, the mitochondrial outer membrane enzyme glycerol-3-phosphate acyltransferase esterifies an acyl-group to the sn-1 position of sn-glycerol 3-phosphate to form 1-acyl-sn-glycerol 3-phosphate (lysophosphatidic acid or LPA). Third, the enzyme 1-acyl-sn-glycerol-3-phosphate acyltransferase converts LPA into phosphatidic acid (PA or 1,2-diacyl-sn-glycerol 3-phosphate) by esterifying an acyl-group to the sn-2 position of the glycerol backbone. PA is then transferred to the inner mitochondrial membrane to continue cardiolipin synthesis. Fourth, magnesium-dependent phosphatidate cytidylyltransferase catalyzes the conversion of PA into CDP-diacylglycerol. Fifth, CDP-diacylglycerol--glycerol-3-phosphate 3-phosphatidyltransferase synthesizes phosphatidylglycerophosphate (PGP). Sixth, phosphatidylglycerophosphatase and protein-tyrosine phosphatase dephosphorylates PGP to form phosphatidylglycerol (PG). Last, cardiolipin synthase catalyzes the synthesis of cardiolipin by transferring a phosphatidyl group from a second CDP-diacylglycerol to PG. It requires a divalent metal cation cofactor.

## Reactions among these elements
1. Dihydroxyacetone phosphate + NADH => Glycerol 3-phosphate + NAD; catalyst: Glycerol-3-phosphate dehydrogenase [NAD(+)], cytoplasmic (GPD1)

## Proteins
Glycerol-3-phosphate dehydrogenase [NAD(+)], cytoplasmic (GPD1, P21695); 1-Acyl-sn-glycerol-3-phosphate acyltransferase epsilon (AGPAT5, Q9NUQ2); Phosphatidate cytidylyltransferase 2 (CDS2, O95674); CDP-diacylglycerol--glycerol-3-phosphate 3-phosphatidyltransferase, mitochondrial (PGS1, Q32NB8); Phosphatidylglycerophosphatase and protein-tyrosine phosphatase 1 (PTPMT1, Q8WUK0); Cardiolipin synthase (CRLS1, Q9UJA2); Glycerol-3-phosphate acyltransferase

## Genes in the diagram
GPAM

## Metabolites
CDP-DG(15:0/18:0); Coenzyme A; Cytidine monophosphate; Cytidine triphosphate; Dihydroxyacetone phosphate; Glycerol 3-phosphate; Hydrogen Ion; NAD; NADH; PG(16:0/16:0); Phosphate; Pyrophosphate; Undecanoyl-CoA; Water

## References
PMID 16678169, PMID 21173190, PMID 22409430, PMID 18238778, PMID 16460752, PMID 24549054, PMID 7772607, PMID 14702039, PMID 17974005